Pathway: Biosynthesis of cofactors - Rhizobium rosettiformans (part 1 of 2)
KEGG pathway rros01240
Organism: Rhizobium rosettiformans (Prokaryotes > Bacteria > Alphaproteobacteria > Rhizobium)
Genes are placed on KEGG's reference pathway by orthology. The organism may not use every step.
Only part of this genome's gene assignments is listed here.
Class: Pathway map

## Pyrimidine ribonucleotide biosynthesis, UMP => UDP/UTP,CDP/CTP (module M00052, complete in this genome)
1. UMP <=> UDP. ATP + UMP <=> ADP + UDP (R00158, EC 2.7.4.22). Catalysed by uridylate kinase: D4A92_16865.
2. UDP <=> UTP. ATP + UDP <=> ADP + UTP (R00156, EC 2.7.4.6). Catalysed by nucleoside-diphosphate kinase: D4A92_14580.
3. UTP => CTP. ATP + UTP + Ammonia <=> ADP + Orthophosphate + CTP (R00571, EC 6.3.4.2). Catalysed by CTP synthase: D4A92_17075. Alternatively: ATP + UTP + L-Glutamine + H2O <=> ADP + Orthophosphate + CTP + L-Glutamate (R00573, EC 6.3.4.2). Catalysed by CTP synthase: D4A92_17075.
4. CTP <=> CDP. ATP + CDP <=> ADP + CTP (R00570, EC 2.7.4.6). Catalysed by nucleoside-diphosphate kinase: D4A92_14580.

## NAD biosynthesis, aspartate => quinolinate => NAD (module M00115, complete in this genome)
1. L-Aspartate => Iminoaspartate. L-Aspartate + Oxygen <=> Iminoaspartate + Hydrogen peroxide (R00481, EC 1.4.3.16). Catalysed by L-aspartate oxidase: D4A92_14200.
2. Iminoaspartate => Quinolinate. Quinolinate + 2 H2O + Orthophosphate <=> Iminoaspartate + Glycerone phosphate (R04292, EC 2.5.1.72). Catalysed by quinolinate synthase: nadA (D4A92_14195).
3. Quinolinate => Nicotinate D-ribonucleotide. Nicotinate D-ribonucleotide + Diphosphate + CO2 <=> Quinolinate + 5-Phospho-alpha-D-ribose 1-diphosphate (R03348, EC 2.4.2.19). Catalysed by nicotinate-nucleotide pyrophosphorylase (carboxylating): nadC (D4A92_14205).
4. Nicotinate D-ribonucleotide => Deamino-NAD+. ATP + Nicotinate D-ribonucleotide <=> Diphosphate + Deamino-NAD+ (R03005, EC 2.7.7.18). Catalysed by nicotinate-nucleotide adenylyltransferase: D4A92_05385.
5. Deamino-NAD+ => NAD+. ATP + Deamino-NAD+ + Ammonia <=> AMP + Diphosphate + NAD+ (R00189, EC 6.3.1.5). Catalysed by NAD+ synthase: D4A92_18560, D4A92_23640.

## Coenzyme A biosynthesis, pantothenate => CoA (module M00120, complete in this genome)
1. Pantothenate => D-4'-Phosphopantothenate. ATP + Pantothenate <=> ADP + D-4'-Phosphopantothenate (R03018, EC 2.7.1.33). Catalysed by type I pantothenate kinase: D4A92_06180.
2. D-4'-Phosphopantothenate => (R)-4'-Phosphopantothenoyl-L-cysteine. CTP + D-4'-Phosphopantothenate + L-Cysteine <=> CMP + Diphosphate + (R)-4'-Phosphopantothenoyl-L-cysteine (R04231, EC 6.3.2.5). Catalysed by phosphopantothenoylcysteine decarboxylase / phosphopantothenate---cysteine ligase: coaBC (D4A92_08445).
3. (R)-4'-Phosphopantothenoyl-L-cysteine => Pantetheine 4'-phosphate. (R)-4'-Phosphopantothenoyl-L-cysteine <=> Pantetheine 4'-phosphate + CO2 (R03269, EC 4.1.1.36). Catalysed by phosphopantothenoylcysteine decarboxylase / phosphopantothenate---cysteine ligase: coaBC.
4. Pantetheine 4'-phosphate => Dephospho-CoA. ATP + Pantetheine 4'-phosphate <=> Diphosphate + Dephospho-CoA (R03035, EC 2.7.7.3). Catalysed by pantetheine-phosphate adenylyltransferase: D4A92_17405.
5. Dephospho-CoA => CoA. ATP + Dephospho-CoA <=> ADP + CoA (R00130, EC 2.7.1.24). Catalysed by dephospho-CoA kinase: D4A92_06015.

## Molybdenum cofactor biosynthesis, GTP => molybdenum cofactor (module M00880, complete in this genome)
1. GTP => (8S)-3',8-Cyclo-7,8-dihydroguanosine 5'-triphosphate. GTP + S-Adenosyl-L-methionine + Reduced acceptor <=> (8S)-3',8-Cyclo-7,8-dihydroguanosine 5'-triphosphate + 5'-Deoxyadenosine + L-Methionine + Acceptor (R09394, EC 4.1.99.22). Catalysed by GTP 3',8-cyclase: moaA (D4A92_18655).
2. (8S)-3',8-Cyclo-7,8-dihydroguanosine 5'-triphosphate => Precursor Z. (8S)-3',8-Cyclo-7,8-dihydroguanosine 5'-triphosphate + H2O <=> Precursor Z + Diphosphate (R11372, EC 4.6.1.17). Catalysed by cyclic pyranopterin monophosphate synthase: moaC (D4A92_17090).
3. Precursor Z => Molybdopterin. Precursor Z + 2 Thiocarboxy-[sulfur-carrier protein] <=> Molybdopterin + 2 Sulfur-carrier protein (R09395, EC 2.8.1.12). Catalysed by molybdopterin synthase catalytic subunit: D4A92_14585.
4. Molybdopterin => Adenylated molybdopterin. ATP + Molybdopterin <=> Diphosphate + Adenylated molybdopterin (R09726, EC 2.7.7.75). Catalysed by molybdopterin adenylyltransferase: moaB (D4A92_11675).
5. Adenylated molybdopterin => Molybdoenzyme molybdenum cofactor. Adenylated molybdopterin + Molybdate <=> Molybdoenzyme molybdenum cofactor + AMP + H2O (R09735, EC 2.10.1.1). Catalysed by molybdopterin molybdotransferase: D4A92_17085.

## Adenine ribonucleotide biosynthesis, IMP => ADP,ATP (module M00049, complete in this genome)
1. IMP => N6-(1,2-Dicarboxyethyl)-AMP. GTP + IMP + L-Aspartate <=> GDP + Orthophosphate + N6-(1,2-Dicarboxyethyl)-AMP (R01135, EC 6.3.4.4). Catalysed by adenylosuccinate synthase: D4A92_00135.
2. N6-(1,2-Dicarboxyethyl)-AMP => AMP. N6-(1,2-Dicarboxyethyl)-AMP <=> Fumarate + AMP (R01083, EC 4.3.2.2). Catalysed by adenylosuccinate lyase: D4A92_18205.
3. AMP => ADP. ATP + AMP <=> 2 ADP (R00127, EC 2.7.4.3). Catalysed by adenylate kinase: D4A92_15800, D4A92_24130.
4. ADP => ATP. ATP + NDP <=> ADP + Nucleoside triphosphate (R00331, EC 2.7.4.6). Catalysed by nucleoside-diphosphate kinase: D4A92_14580.

## C1-unit interconversion, prokaryotes (module M00140, complete in this genome)
1. Tetrahydrofolate => 5,10-Methylenetetrahydrofolate. 5,10-Methylenetetrahydrofolate + Glycine + H2O <=> Tetrahydrofolate + L-Serine (R00945, EC 2.1.2.1). Catalysed by glycine hydroxymethyltransferase: D4A92_14815.
2. 5,10-Methylenetetrahydrofolate <=> 5,10-Methenyltetrahydrofolate. 5,10-Methylenetetrahydrofolate + NADP+ <=> 5,10-Methenyltetrahydrofolate + NADPH (R01220, EC 1.5.1.5). Catalysed by methylenetetrahydrofolate dehydrogenase (NADP+) / methenyltetrahydrofolate cyclohydrolase: folD (D4A92_10370), folD (D4A92_23785).
3. 5,10-Methenyltetrahydrofolate <=> 10-Formyltetrahydrofolate. 5,10-Methenyltetrahydrofolate + H2O <=> 10-Formyltetrahydrofolate + H+ (R01655, EC 3.5.4.9). Catalysed by methylenetetrahydrofolate dehydrogenase (NADP+) / methenyltetrahydrofolate cyclohydrolase: folD.
4. 10-Formyltetrahydrofolate => Tetrahydrofolate. Tetrahydrofolate + Formate + ATP <=> ADP + Orthophosphate + 10-Formyltetrahydrofolate (R00943, EC 6.3.4.3). Catalysed by formate--tetrahydrofolate ligase: D4A92_20765.

## Lipoic acid biosynthesis, plants and bacteria, octanoyl-ACP => dihydrolipoyl-E2/H (module M00881, complete in this genome)
1. Octanoyl-[acp] => [Lipoyl-carrier protein E2]-N6-octanoyl-L-lysine. Octanoyl-[acp] + Lipoyl-carrier protein E2 <=> [Lipoyl-carrier protein E2]-N6-octanoyl-L-lysine + Acyl-carrier protein (R12427, EC 2.3.1.181). Catalysed by lipoyl(octanoyl) transferase: lipB (D4A92_17875).
2. [Lipoyl-carrier protein E2]-N6-octanoyl-L-lysine => Enzyme N6-(dihydrolipoyl)lysine. [Lipoyl-carrier protein E2]-N6-octanoyl-L-lysine + [Fe-S] cluster scaffold protein carrying a [4Fe-4S]2+ cluster + 2 S-Adenosyl-L-methionine + 2 Reduced [2Fe-2S] ferredoxin + 8 H+ <=> Enzyme N6-(dihydrolipoyl)lysine + [Fe-S] cluster scaffold protein + 2 Hydrogen sulfide + 4 Fe2+ + 2 L-Methionine + 2 5'-Deoxyadenosine + 2 Oxidized [2Fe-2S] ferredoxin (R12423, EC 2.8.1.8). Catalysed by lipoyl synthase: lipA (D4A92_17185).
3. From the substrate of step 1: Octanoyl-[acp] => [Glycine cleavage system H]-N6-octanoyl-L-lysine. Octanoyl-[acp] + Glycine cleavage system H <=> [Glycine cleavage system H]-N6-octanoyl-L-lysine + Acyl-carrier protein (R12428, EC 2.3.1.181). Catalysed by lipoyl(octanoyl) transferase: lipB.
4. [Glycine cleavage system H]-N6-octanoyl-L-lysine => Dihydrolipoylprotein. [Glycine cleavage system H]-N6-octanoyl-L-lysine + [Fe-S] cluster scaffold protein carrying a [4Fe-4S]2+ cluster + 2 S-Adenosyl-L-methionine + 2 Reduced [2Fe-2S] ferredoxin + 8 H+ <=> Dihydrolipoylprotein + [Fe-S] cluster scaffold protein + 2 Hydrogen sulfide + 4 Fe2+ + 2 L-Methionine + 2 5'-Deoxyadenosine + 2 Oxidized [2Fe-2S] ferredoxin (R12424, EC 2.8.1.8). Catalysed by lipoyl synthase: lipA.

## Glutathione biosynthesis, glutamate => glutathione (module M00118, complete in this genome)
1. L-Glutamate => gamma-L-Glutamyl-L-cysteine. ATP + L-Glutamate + L-Cysteine <=> ADP + Orthophosphate + gamma-L-Glutamyl-L-cysteine (R00894, EC 6.3.2.2). Catalysed by glutamate---cysteine ligase: D4A92_11270.
2. gamma-L-Glutamyl-L-cysteine => Glutathione. ATP + gamma-L-Glutamyl-L-cysteine + Glycine <=> ADP + Orthophosphate + Glutathione (R00497, EC 6.3.2.3). Catalysed by glutathione synthase: D4A92_08370.

## Cobalamin biosynthesis, anaerobic, uroporphyrinogen III => sirohydrochlorin => cobyrinate a,c-diamide (module M00924, partly present)
1. Uroporphyrinogen III => Precorrin 2. 2 S-Adenosyl-L-methionine + Uroporphyrinogen III <=> 2 S-Adenosyl-L-homocysteine + Precorrin 2 (R03194, EC 2.1.1.107). Catalysed by uroporphyrin-III C-methyltransferase / precorrin-2 dehydrogenase / sirohydrochlorin ferrochelatase: D4A92_06715, cobA (D4A92_17280); uroporphyrin-III C-methyltransferase: cobA (D4A92_18100).
2. Precorrin 2 => Sirohydrochlorin. Precorrin 2 + NAD+ <=> Sirohydrochlorin + NADH + H+ (R03947, EC 1.3.1.76). Catalysed by uroporphyrin-III C-methyltransferase / precorrin-2 dehydrogenase / sirohydrochlorin ferrochelatase: D4A92_06715, cobA.
3. Sirohydrochlorin => Cobalt-sirohydrochlorin. Sirohydrochlorin + Cobalt ion <=> Cobalt-sirohydrochlorin + 2 H+ (R05807, EC 4.99.1.3). Catalysed by sirohydrochlorin cobaltochelatase: D4A92_16550.
4. Cobalt-sirohydrochlorin => Cobalt-factor III. Cobalt-sirohydrochlorin + S-Adenosyl-L-methionine <=> Cobalt-factor III + S-Adenosyl-L-homocysteine (R05808, EC 2.1.1.151). Catalysed by precorrin-2/cobalt-factor-2 C20-methyltransferase: cobI (D4A92_16570).
5. Cobalt-factor III => Cobalt-precorrin 4. S-Adenosyl-L-methionine + Cobalt-factor III + Reduced acceptor <=> S-Adenosyl-L-homocysteine + Cobalt-precorrin 4 + Acceptor (R11580, EC 2.1.1.272). Catalysed by cobalt-precorrin 5A hydrolase / cobalt-factor III methyltransferase / precorrin-3B C17-methyltransferase: cobJ (D4A92_16575).
6. Cobalt-precorrin 4 => Cobalt-precorrin 5A. Cobalt-precorrin 4 + S-Adenosyl-L-methionine <=> Cobalt-precorrin 5A + S-Adenosyl-L-homocysteine (R05810, EC 2.1.1.271). Catalysed by precorrin-4/cobalt-precorrin-4 C11-methyltransferase: cobM (D4A92_16580).
7. Cobalt-precorrin 5A => Cobalt-precorrin 5B. Cobalt-precorrin 5A + H2O <=> Cobalt-precorrin 5B + Acetaldehyde (R07772, EC 3.7.1.12). Catalysed by cobalt-precorrin 5A hydrolase / cobalt-factor III methyltransferase / precorrin-3B C17-methyltransferase: cobJ.
8. Cobalt-precorrin 5B => Cobalt-precorrin 6. Cobalt-precorrin 5B + S-Adenosyl-L-methionine <=> Cobalt-precorrin 6 + S-Adenosyl-L-homocysteine (R07773, EC 2.1.1.195). Catalysed by cobalt-precorrin-5B (C1)-methyltransferase: D4A92_18105.
9. Cobalt-precorrin 6 => Cobalt-dihydro-precorrin 6. Cobalt-precorrin 6 + NADH + H+ <=> Cobalt-dihydro-precorrin 6 + NAD+ (R05812, EC 1.3.1.106). Catalysed by precorrin-6A/cobalt-precorrin-6A reductase: D4A92_18110.
10. Cobalt-dihydro-precorrin 6 => Cobalt-precorrin 7. Cobalt-dihydro-precorrin 6 + S-Adenosyl-L-methionine <=> Cobalt-precorrin 7 + S-Adenosyl-L-homocysteine + CO2 (R07774, EC 2.1.1.196). Catalysed by precorrin-6B C5,15-methyltransferase / cobalt-precorrin-6B C5,C15-methyltransferase: cbiE (D4A92_16565).
11. Cobalt-precorrin 7 => Cobalt-precorrin 8. Cobalt-precorrin 7 + S-Adenosyl-L-methionine <=> Cobalt-precorrin 8 + S-Adenosyl-L-homocysteine (R07775, EC 2.1.1.289). Catalysed by precorrin-6B C5,15-methyltransferase / cobalt-precorrin-6B C5,C15-methyltransferase: cbiE.
12. Cobalt-precorrin 8 <=> Cobyrinate (R05814, EC 5.4.99.60). Catalysed by precorrin-8X/cobalt-precorrin-8 methylmutase: D4A92_16560.
13. Cobyrinate => Cob(II)yrinate a,c diamide. Cobyrinate + 2 L-Glutamine + 2 ATP + 2 H2O <=> Cob(II)yrinate a,c diamide + 2 L-Glutamate + 2 ADP + 2 Orthophosphate (R05815, EC 6.3.5.11). Catalysed by cobyrinic acid a,c-diamide synthase: D4A92_18095.

## Heme biosynthesis, plants and bacteria, glutamate => heme (module M00121, partly present)
1. L-Glutamate => L-Glutamyl-tRNA(Glu). tRNA(Glu) + L-Glutamate + ATP <=> L-Glutamyl-tRNA(Glu) + Diphosphate + AMP (R05578, EC 6.1.1.17). Catalysed by glutamyl-tRNA synthetase: D4A92_01530.
2. L-Glutamyl-tRNA(Glu) => (S)-4-Amino-5-oxopentanoate. Reaction R04109.
3. (S)-4-Amino-5-oxopentanoate => 5-Aminolevulinate. Reaction R02272.
4. 5-Aminolevulinate => Porphobilinogen. 2 5-Aminolevulinate <=> Porphobilinogen + 2 H2O (R00036, EC 4.2.1.24). Catalysed by porphobilinogen synthase: D4A92_14790.
5. Porphobilinogen => Hydroxymethylbilane. 4 Porphobilinogen + H2O <=> Hydroxymethylbilane + 4 Ammonia (R00084, EC 2.5.1.61). Catalysed by hydroxymethylbilane synthase: D4A92_04840.
6. Hydroxymethylbilane => Uroporphyrinogen III. Hydroxymethylbilane <=> Uroporphyrinogen III + H2O (R03165, EC 4.2.1.75). Catalysed by uroporphyrinogen-III synthase: D4A92_04845.
7. Uroporphyrinogen III => Coproporphyrinogen III. Uroporphyrinogen III <=> Coproporphyrinogen III + 4 CO2 (R03197, EC 4.1.1.37). Catalysed by uroporphyrinogen decarboxylase: D4A92_05995.
8. Coproporphyrinogen III => Protoporphyrinogen IX. Coproporphyrinogen III + Oxygen <=> Protoporphyrinogen IX + 2 CO2 + 2 H2O (R03220, EC 1.3.3.3). Catalysed by coproporphyrinogen III oxidase: D4A92_20465. Alternatively: Coproporphyrinogen III + 2 S-Adenosyl-L-methionine <=> Protoporphyrinogen IX + 2 CO2 + 2 L-Methionine + 2 5'-Deoxyadenosine (R06895, EC 1.3.98.3). Catalysed by oxygen-independent coproporphyrinogen III oxidase: hemN (D4A92_18075).
9. Protoporphyrinogen IX => Protoporphyrin. Protoporphyrinogen IX + 3 Quinone <=> Protoporphyrin + 3 Hydroquinone (R09489, EC 1.3.5.3). Catalysed by menaquinone-dependent protoporphyrinogen oxidase: D4A92_16490. Alternatively: Protoporphyrinogen IX + 3 Acceptor <=> Protoporphyrin + 3 Reduced acceptor (R12605, EC 1.3.99.-). Catalysed by protoporphyrinogen IX oxidase: hemJ (D4A92_05990), D4A92_15460.
10. Protoporphyrin => Heme. Protoporphyrin + Fe2+ <=> Heme + 2 H+ (R00310, EC 4.98.1.1). Catalysed by protoporphyrin/coproporphyrin ferrochelatase: D4A92_00995.

## Cobalamin biosynthesis, cobyrinate a,c-diamide => cobalamin (module M00122, partly present)
1. Cob(II)yrinate a,c diamide => Adenosyl cobyrinate a,c diamide. 2 ATP + 2 Cob(II)yrinate a,c diamide + [Reduced NADPH---hemoprotein reductase] <=> 2 Triphosphate + 2 Adenosyl cobyrinate a,c diamide + [Oxidized NADPH---hemoprotein reductase] (R12184, EC 2.5.1.17). Catalysed by cob(I)alamin adenosyltransferase: D4A92_04250; cob(I)alamin adenosyltransferase: cobO (D4A92_16540).
2. Adenosyl cobyrinate a,c diamide => Adenosyl cobyrinate hexaamide. Adenosyl cobyrinate a,c diamide + 4 L-Glutamine + 4 ATP + 4 H2O <=> Adenosyl cobyrinate hexaamide + 4 L-Glutamate + 4 Orthophosphate + 4 ADP (R05225, EC 6.3.5.10). Catalysed by adenosylcobyric acid synthase: D4A92_17325.
3. Adenosyl cobyrinate hexaamide => Adenosyl cobinamide. ATP + Adenosyl cobyrinate hexaamide + (R)-1-Aminopropan-2-ol <=> ADP + Orthophosphate + Adenosyl cobinamide (R07302, EC 6.3.1.10). Catalysed by cobalamin biosynthesis protein CobC: D4A92_18090; adenosylcobinamide-phosphate synthase: D4A92_18085.
4. Adenosyl cobinamide => Adenosyl cobinamide phosphate. Adenosyl cobinamide + ATP <=> Adenosyl cobinamide phosphate + ADP (R05221, EC 2.7.1.156). Catalysed by adenosylcobinamide kinase / adenosylcobinamide-phosphate guanylyltransferase: D4A92_16520. Alternatively: Adenosyl cobinamide + GTP <=> Adenosyl cobinamide phosphate + GDP (R06558, EC 2.7.1.156). Catalysed by adenosylcobinamide kinase / adenosylcobinamide-phosphate guanylyltransferase: D4A92_16520.
  Alternative to steps 3-4: Adenosyl cobyrinate hexaamide => Adenosyl cobinamide phosphate. Adenosyl cobyrinate hexaamide + D-1-Aminopropan-2-ol O-phosphate + ATP <=> Adenosyl cobinamide phosphate + ADP + Orthophosphate (R06529, EC 6.3.1.10). Catalysed by cobalamin biosynthesis protein CobC: D4A92_18090; adenosylcobinamide-phosphate synthase: D4A92_18085.
5. Adenosyl cobinamide phosphate => Adenosine-GDP-cobinamide. Adenosyl cobinamide phosphate + GTP <=> Adenosine-GDP-cobinamide + Diphosphate (R05222, EC 2.7.7.62). Catalysed by adenosylcobinamide kinase / adenosylcobinamide-phosphate guanylyltransferase: D4A92_16520.
6. New starting compound: Dimethylbenzimidazole => N1-(5-Phospho-alpha-D-ribosyl)-5,6-dimethylbenzimidazole. Nicotinate D-ribonucleotide + Dimethylbenzimidazole <=> Nicotinate + N1-(5-Phospho-alpha-D-ribosyl)-5,6-dimethylbenzimidazole + H+ (R04148, EC 2.4.2.21). Catalysed by nicotinate-nucleotide--dimethylbenzimidazole phosphoribosyltransferase: cobT (D4A92_18760).
7. N1-(5-Phospho-alpha-D-ribosyl)-5,6-dimethylbenzimidazole => alpha-Ribazole. Reaction R04594.
8. Adenosine-GDP-cobinamide + alpha-Ribazole => Cobamide coenzyme. Cobamide coenzyme + GMP <=> Adenosine-GDP-cobinamide + alpha-Ribazole (R05223, EC 2.7.8.26). Catalysed by adenosylcobinamide-GDP ribazoletransferase: D4A92_18765.

## Cobalamin biosynthesis, aerobic, uroporphyrinogen III => precorrin 2 => cobyrinate a,c-diamide (module M00925, partly present)
1. Uroporphyrinogen III => Precorrin 2. Reaction R03194 (D4A92_06715, cobA), as in step 1 of module M00924.
2. Precorrin 2 => Precorrin 3A. S-Adenosyl-L-methionine + Precorrin 2 <=> S-Adenosyl-L-homocysteine + Precorrin 3A + H+ (R03948, EC 2.1.1.130). Catalysed by precorrin-2/cobalt-factor-2 C20-methyltransferase: cobI.
3. Precorrin 3A => Precorrin 3B. Reaction R05217.
4. Precorrin 3B => Precorrin 4. S-Adenosyl-L-methionine + Precorrin 3B <=> S-Adenosyl-L-homocysteine + Precorrin 4 (R05180, EC 2.1.1.131). Catalysed by cobalt-precorrin 5A hydrolase / cobalt-factor III methyltransferase / precorrin-3B C17-methyltransferase: cobJ.
5. Precorrin 4 => Precorrin 5. S-Adenosyl-L-methionine + Precorrin 4 <=> S-Adenosyl-L-homocysteine + Precorrin 5 (R05181, EC 2.1.1.133). Catalysed by precorrin-4/cobalt-precorrin-4 C11-methyltransferase: cobM.
6. Precorrin 5 => Precorrin 6X. Reaction R05219.
7. Precorrin 6X => Precorrin 6Y. Precorrin 6Y + NADP+ <=> Precorrin 6X + NADPH + H+ (R05150, EC 1.3.1.54). Catalysed by precorrin-6A/cobalt-precorrin-6A reductase: D4A92_18110.
8. Precorrin 6Y => Precorrin 8X. 2 S-Adenosyl-L-methionine + Precorrin 6Y <=> 2 S-Adenosyl-L-homocysteine + Precorrin 8X + CO2 (R05149, EC 2.1.1.132). Catalysed by precorrin-6B C5,15-methyltransferase / cobalt-precorrin-6B C5,C15-methyltransferase: cbiE.
9. Precorrin 8X <=> Hydrogenobyrinate (R05177, EC 5.4.99.61). Catalysed by precorrin-8X/cobalt-precorrin-8 methylmutase: D4A92_16560.
10. Hydrogenobyrinate => Hydrogenobyrinate a,c diamide. Hydrogenobyrinate + 2 L-Glutamine + 2 ATP + 2 H2O <=> Hydrogenobyrinate a,c diamide + 2 Orthophosphate + 2 L-Glutamate + 2 ADP (R05224, EC 6.3.5.9). Catalysed by cobyrinic acid a,c-diamide synthase: D4A92_18095.
11. Hydrogenobyrinate a,c diamide => Cob(II)yrinate a,c diamide. Hydrogenobyrinate a,c diamide + Cobalt ion + ATP + H2O <=> Cob(II)yrinate a,c diamide + Orthophosphate + ADP + H+ (R05227, EC 6.6.1.2). Catalysed by cobaltochelatase CobN: cobN (D4A92_16530); cobaltochelatase CobS: cobS (D4A92_04425); cobaltochelatase CobT: cobT (D4A92_04420).

## Riboflavin biosynthesis, plants and bacteria, GTP => riboflavin/FMN/FAD (module M00125, partly present)
1. GTP => 2,5-Diamino-6-(5-phospho-D-ribosylamino)pyrimidin-4(3H)-one. GTP + 4 H2O <=> Formate + 2,5-Diamino-6-(5-phospho-D-ribosylamino)pyrimidin-4(3H)-one + 2 Orthophosphate (R00425, EC 3.5.4.25). Catalysed by GTP cyclohydrolase II: ribA (D4A92_09905); 3,4-dihydroxy 2-butanone 4-phosphate synthase / GTP cyclohydrolase II: ribB (D4A92_12200).
2. 2,5-Diamino-6-(5-phospho-D-ribosylamino)pyrimidin-4(3H)-one => 5-Amino-6-(5'-phosphoribosylamino)uracil. 2,5-Diamino-6-(5-phospho-D-ribosylamino)pyrimidin-4(3H)-one + H2O <=> 5-Amino-6-(5'-phosphoribosylamino)uracil + Ammonia (R03459, EC 3.5.4.26). Catalysed by diaminohydroxyphosphoribosylaminopyrimidine deaminase / 5-amino-6-(5-phosphoribosylamino)uracil reductase: ribD (D4A92_14825).
3. 5-Amino-6-(5'-phosphoribosylamino)uracil => 5-Amino-6-(5'-phospho-D-ribitylamino)uracil. 5-Amino-6-(5'-phospho-D-ribitylamino)uracil + NADP+ <=> 5-Amino-6-(5'-phosphoribosylamino)uracil + NADPH + H+ (R03458, EC 1.1.1.193). Catalysed by diaminohydroxyphosphoribosylaminopyrimidine deaminase / 5-amino-6-(5-phosphoribosylamino)uracil reductase: ribD.
4. 5-Amino-6-(5'-phospho-D-ribitylamino)uracil => 5-Amino-6-(1-D-ribitylamino)uracil. Reaction R07280.
5. New starting compound: D-Ribulose 5-phosphate => L-3,4-Dihydroxybutan-2-one 4-phosphate. D-Ribulose 5-phosphate <=> L-3,4-Dihydroxybutan-2-one 4-phosphate + Formate (R07281, EC 4.1.99.12). Catalysed by 3,4-dihydroxy 2-butanone 4-phosphate synthase / GTP cyclohydrolase II: ribB.
6. 5-Amino-6-(1-D-ribitylamino)uracil + L-3,4-Dihydroxybutan-2-one 4-phosphate => 6,7-Dimethyl-8-(D-ribityl)lumazine. 5-Amino-6-(1-D-ribitylamino)uracil + L-3,4-Dihydroxybutan-2-one 4-phosphate <=> 6,7-Dimethyl-8-(D-ribityl)lumazine + 2 H2O + Orthophosphate (R04457, EC 2.5.1.78). Catalysed by 6,7-dimethyl-8-ribityllumazine synthase: D4A92_14835.
7. 6,7-Dimethyl-8-(D-ribityl)lumazine => Riboflavin. 2 6,7-Dimethyl-8-(D-ribityl)lumazine <=> Riboflavin + 5-Amino-6-(1-D-ribitylamino)uracil (R00066, EC 2.5.1.9). Catalysed by riboflavin synthase: D4A92_03545.
8. Riboflavin => FMN. ATP + Riboflavin <=> ADP + FMN (R00549, EC 2.7.1.26). Catalysed by riboflavin kinase / FMN adenylyltransferase: D4A92_11460.
9. FMN => FAD. ATP + FMN <=> Diphosphate + FAD (R00161, EC 2.7.7.2). Catalysed by riboflavin kinase / FMN adenylyltransferase: D4A92_11460.

## Pimeloyl-ACP biosynthesis, BioC-BioH pathway, malonyl-ACP => pimeloyl-ACP (module M00572, partly present)
1. Malonyl-[acyl-carrier protein] => Malonyl-[acp] methyl ester. Reaction R09543.
